# Pyruvate metabolism - Mycoplasma leachii 99/014/6
KEGG pathway mlh00620
Organism: Mycoplasma leachii 99/014/6 (Prokaryotes > Bacteria > Mycoplasmatota > Mycoplasma)
Derived from the reference map by orthology, which does not show that the pathway is active here.
Class: Metabolism > Carbohydrate metabolism

Pyruvate oxidation, pyruvate => acetyl-CoA (module M00307, complete in this genome):
1. Pyruvate + Thiamin diphosphate => 2-(alpha-Hydroxyethyl)thiamine diphosphate. Pyruvate + Thiamin diphosphate <=> 2-(alpha-Hydroxyethyl)thiamine diphosphate + CO2 (R00014, EC 1.2.4.1). Catalysed by pyruvate dehydrogenase E1 component subunit alpha: pdhA (MLEA_004780); pyruvate dehydrogenase E1 component subunit beta: pdhB (MLEA_004790).
2. 2-(alpha-Hydroxyethyl)thiamine diphosphate + Enzyme N6-(lipoyl)lysine <=> [Dihydrolipoyllysine-residue acetyltransferase] S-acetyldihydrolipoyllysine + Thiamin diphosphate (R03270, EC 1.2.4.1). Catalysed by pyruvate dehydrogenase E1 component subunit alpha: pdhA; pyruvate dehydrogenase E1 component subunit beta: pdhB.
3. [Dihydrolipoyllysine-residue acetyltransferase] S-acetyldihydrolipoyllysine <=> Acetyl-CoA + Enzyme N6-(dihydrolipoyl)lysine. Acetyl-CoA + Enzyme N6-(dihydrolipoyl)lysine <=> CoA + [Dihydrolipoyllysine-residue acetyltransferase] S-acetyldihydrolipoyllysine (R02569, EC 2.3.1.12). Catalysed by pyruvate dehydrogenase E2 component (dihydrolipoyllysine-residue acetyltransferase): pdhC (MLEA_004800).
Alternative to steps 1-3: Pyruvate => Acetyl-CoA. Pyruvate + CoA + NAD+ <=> Acetyl-CoA + CO2 + NADH + H+ (R00209, EC 1.2.1.104). Catalysed by pyruvate dehydrogenase E1 component subunit alpha: pdhA; pyruvate dehydrogenase E1 component subunit beta: pdhB; dihydrolipoyl dehydrogenase: MLEA_002430, pdhD (MLEA_004810); pyruvate dehydrogenase E2 component (dihydrolipoyllysine-residue acetyltransferase): pdhC.
4. Enzyme N6-(dihydrolipoyl)lysine <=> Enzyme N6-(lipoyl)lysine. Enzyme N6-(dihydrolipoyl)lysine + NAD+ <=> Enzyme N6-(lipoyl)lysine + NADH + H+ (R07618, EC 1.8.1.4). Catalysed by dihydrolipoyl dehydrogenase: MLEA_002430, pdhD.

Phosphate acetyltransferase-acetate kinase pathway, acetyl-CoA => acetate (module M00579, complete in this genome):
1. Acetyl-CoA <=> Acetyl phosphate. Acetyl-CoA + Orthophosphate <=> CoA + Acetyl phosphate (R00230, EC 2.3.1.8). Catalysed by phosphate acetyltransferase: pta (MLEA_004820).
2. Acetyl phosphate <=> Acetate. ATP + Acetate <=> ADP + Acetyl phosphate (R00315, EC 2.7.2.1). Catalysed by acetate kinase: ackA (MLEA_004830).

Further reactions:
Phosphoenolpyruvate => Pyruvate. ATP + Pyruvate <=> ADP + Phosphoenolpyruvate (R00200, EC 2.7.1.40). Catalysed by pyruvate kinase: pyk (MLEA_004730).
Phosphoenolpyruvate => Pyruvate. Nucleoside triphosphate + Pyruvate <=> NDP + Phosphoenolpyruvate (R02320, EC 2.7.1.40). Catalysed by pyruvate kinase: pyk.
(S)-Lactate <=> Pyruvate. (S)-Lactate + NAD+ <=> Pyruvate + NADH + H+ (R00703, EC 1.1.1.27). Catalysed by L-lactate dehydrogenase: ldh (MLEA_002530).

Modules complete in this genome:
Phosphate acetyltransferase-acetate kinase pathway, acetyl-CoA => acetate (M00579)
Pyruvate oxidation, pyruvate => acetyl-CoA (M00307)
